S29_minglc_871_04-11-2021 (andreas-wagner-uzh/community-assembly-2022): Nicotinate and nicotinamide metabolism
Organism: an organism or community that the file does not name
6 reactions.
The model file names no subsystems; reactions are grouped by the subsystem or pathway that their identifiers have in BiGG, VMH, KEGG or MetaCyc, so a group may be only a fragment of its pathway.

reaction | equation | compartment | EC | gene rule | PMID
L-aspartate:NAD+ oxidoreductase (deaminating) | NAD + L-Aspartate → NADH + H+ + iasp | cytosol | - | - | -
Deamido-NAD+:L-glutamine amido-ligase (AMP-forming) | H2O + ATP + L-Glutamine + dnad → NAD + PPi + AMP + L-Glutamate | cytosol | - | - | -
Nicotinamide amidohydrolase | H2O + Nicotinamide → NH3 + Niacin | cytosol | - | - | -
Nicotinamide-D-ribonucleotide amidohydrolase | H2O + H+ + Nicotinamide ribonucleotide → NH3 + Nicotinate ribonucleotide | cytosol | - | - | -
Nicotinate D-ribonucleotide phosphohydrolase | H2O + Nicotinate ribonucleotide ⇌ Phosphate + Nicotinate D-ribonucleoside | cytosol | - | - | -
Nicotinamide ribonucleotide phosphohydrolase | H2O + H+ + Nicotinamide ribonucleotide → Phosphate + N-Ribosylnicotinamide | cytosol | - | - | -